Cyanoamino acid metabolism - Bacillus sp. E25
KEGG pathway baez00460
Organism: Bacillus sp. E25 (Prokaryotes > Bacteria > Bacilli > Bacillus)
Derived from the reference map by orthology, which does not show that the pathway is active here.
Class: Metabolism > Metabolism of other amino acids

Reactions
L-Asparagine => L-Aspartate. L-Asparagine + H2O <=> L-Aspartate + Ammonia (R00485, EC 3.5.1.1). Catalysed by L-asparaginase: DPQ26_07885.
Glycine <=> L-Serine. 5,10-Methylenetetrahydrofolate + Glycine + H2O <=> Tetrahydrofolate + L-Serine (R00945, EC 2.1.2.1). Catalysed by glycine hydroxymethyltransferase: DPQ26_29550.

Other genes on the map
DPQ26_09195: asparagine synthetase
